AGORA2 Salmonella enterica subsp enterica serovar Hadar str 2011K 0112: Vitamin B6 metabolism
Organism: Salmonella enterica subsp enterica serovar Hadar str 2011K 0112
14 reactions and 20 genes.

1. Erythrose 4-phosphate dehydrogenase (E4PD), EC 1.2.1.72
   D-Erythrose 4-phosphate + H2O + NAD+ <=> 4-Phospho-D-erythronate + 2 H+ + NADH  (cytosol)
   Genes: B388_RS0108450 or (B388_RS0106235 or WP_000218338.1)
   MetaNetX MNXR1822

2. Erythronate 4-phosphate (4per) dehydrogenase (PERD), EC 1.1.1.290
   4-Phospho-D-erythronate + NAD+ <=> H+ + NADH + 2-Oxo-3-hydroxy-4-phosphobutanoate  (cytosol)
   Genes: 1212559.4.3090_3.peg
   MetaNetX MNXR4160

3. O-Phospho-4-hydroxy-L-threonine:2-oxoglutarate aminotransferase (OHPBAT), EC 2.6.1.52
   L-glutamate + 2-Oxo-3-hydroxy-4-phosphobutanoate <=> 2-Oxoglutarate + O-Phospho-4-hydroxy-L-threonine  (cytosol)
   Genes: 1212559.4.2334.peg
   MetaNetX MNXR32039

4. 4-Hydroxy-L-threonine synthase (4HTHRS), EC 4.2.3.1
   H2O + O-Phospho-4-hydroxy-L-threonine => 4-Hydroxy-L-threonine + phosphate  (cytosol)
   Genes: WP_000781104.1 or B388_RS0101265
   MetaNetX MNXR239

5. NAD-dependent threonine 4-phosphate dehydrogenase (PHTHRDH), EC 1.1.1.262
   NAD+ + O-Phospho-4-hydroxy-L-threonine <=> 2-Amino-3-oxo-4-phosphonooxybutyrate + H+ + NADH  (cytosol)
   Genes: 1212559.4.173_6.peg or 1212559.4.91_7.peg
   MetaNetX MNXR85368

6. 4-hydroxythreonine-4-phosphate dehydrogenase (AMOPBHL), EC 1.1.1.262
   2-Amino-3-oxo-4-phosphonooxybutyrate + H+ => 3-Amino-2-oxopropyl phosphate + CO2  (cytosol)
   Genes: B388_RS0100810 or B388_RS0100430
   MetaNetX MNXR85587

7. pyridoxine 5-phosphate synthase (PDX5PSYN), EC 2.6.99.2
   3-Amino-2-oxopropyl phosphate + 1-deoxy-D-xylulose 5-phosphate => 2 H2O + H+ + Pyridoxine 5-phosphate + phosphate  (cytosol)
   Genes: 1212559.4.4446.peg
   MetaNetX MNXR8716

8. Pyridoxine 5-Phosphate Oxidase (PDX5PO), EC 1.4.3.5
   O2 + Pyridoxine 5-phosphate => Hydrogen peroxide + Pyridoxal 5-phosphate  (cytosol)
   Genes: 1212559.4.3614.peg
   MetaNetX MNXR4138

9. pyridoxine 5-phosphate oxidase (anaerboic (PDX5PO2), EC 1.4.3.5
   NAD+ + Pyridoxine 5-phosphate => H+ + NADH + Pyridoxal 5-phosphate  (cytosol)

10. 4-(phosphonooxy)threonine:NAD oxidoreductase (POTOR)
   NAD+ + O-Phospho-4-hydroxy-L-threonine <=> 3-Amino-2-oxopropyl phosphate + CO2 + NADH  (cytosol)
   Genes: B388_RS0100810 or B388_RS0100430

11. Pyridoxamine Kinase (PYDAMK), EC 2.7.1.35
   ATP + Pyridoxamine => ADP + H+ + Pyridoxamine 5-phosphate  (cytosol)
   Genes: (B388_RS0117780 or B388_RS0119090) or (WP_000241685.1 or B388_RS0101270)
   Rhea 25107; KEGG R02493; MetaNetX MNXR103357

12. Pyridoxamine 5-Phosphate Oxidase (PYAM5POr), EC 1.4.3.5
   H2O + O2 + Pyridoxamine 5-phosphate => Hydrogen peroxide + Ammonium + Pyridoxal 5-phosphate  (cytosol)
   Genes: B388_RS0117770
   MetaNetX MNXR84084

13. Pyridoxal Kinase (PYDXK), EC 2.7.1.35
   ATP + Pyridoxal => ADP + H+ + Pyridoxal 5-phosphate  (cytosol)
   Genes: 1212559.4.3616_11.peg or 1212559.4.3886_11.peg
   Rhea 10227; KEGG R00174; MetaNetX MNXR103361

14. Pyridoxine Kinase (PYDXNK), EC 2.7.1.35
   ATP + Pyridoxine => ADP + H+ + Pyridoxine 5-phosphate  (cytosol)
   Genes: (B388_RS0117780 or B388_RS0119090) or (B388_RS0101270 or WP_000241685.1)
   Rhea 25111; KEGG R01909; MetaNetX MNXR103362